iTM686_sbml3 (SystemsBioinformatics/cbmpy): Porphyrin and chlorophyll metabolism
Organism: Synechocystis sp. PCC 6803
48 reactions and 48 genes.

reaction | equation | compartment | EC | gene rule | PMID
GLUTRR: glutamyl-tRNA reductase | H+ + NADPH + L-Glutamyl-tRNA(Glu) -> NADP+ + L-Glutamate 1-semialdehyde + tRNA (Glu) | cytosol | 1.2.1.70 | slr1808 | -
G1SATi: glutamate-1-semialdehyde aminotransferase | L-Glutamate 1-semialdehyde -> 5-Amino-4-oxopentanoate | cytosol | 5.4.3.8 | sll0017 | -
PPBNGS: porphobilinogen synthase | 2 5-Amino-4-oxopentanoate -> H+ + 2 H2O + Porphobilinogen | cytosol | 4.2.1.24 | sll1994 | -
HMBS: hydroxymethylbilane synthase | H2O + 4 Porphobilinogen -> 4 Ammonium + Hydroxymethylbilane | cytosol | 2.5.1.61 | slr1887 | -
UPP3S: uroporphyrinogen-III synthase | Hydroxymethylbilane -> H2O + Uroporphyrinogen III | cytosol | 4.2.1.75 | sll0166 | -
UPP3MT: uroporphyrinogen methyltransferase | 2 S-Adenosyl-L-methionine + Uroporphyrinogen III -> H+ + 2 S-Adenosyl-L-homocysteine + dihydrosirohydrochlorin | cytosol | 2.1.1.107 | sll0378 | -
PC20M: precorrin-2 C20-methyltransferase | S-Adenosyl-L-methionine + dihydrosirohydrochlorin -> H+ + S-Adenosyl-L-homocysteine + Precorrin 3 A | cytosol | 2.1.1.130 | slr1879 | -
R05217: Precorrin 3A + Oxygen <=> Precorrin 3B | H+ + 0.5 O2 + Precorrin 3 A -> Precorrin 3B | cytosol | - | - | -
PC17M: precorrin-3B C17-methyltransferase | S-Adenosyl-L-methionine + Precorrin 3B -> 3 H+ + S-Adenosyl-L-homocysteine + Precorrin 4 | cytosol | 2.1.1.131 | slr0969 | -
PC11M: precorrin-4 C11-methyltransferase | S-Adenosyl-L-methionine + Precorrin 4 -> H+ + S-Adenosyl-L-homocysteine + Precorrin 5 | cytosol | 2.1.1.133 | slr0239 | -
R05219: Precorrin 5 <=> Precorrin 6X | H2O + S-Adenosyl-L-methionine + Precorrin 5 -> H+ + Acetate + S-Adenosyl-L-homocysteine + Precorrin 6A | cytosol | 2.1.1.152 | - | -
PC6AR: precorrin-6A reductase | H+ + NADPH + Precorrin 6A -> NADP+ + Precorrin 6B | cytosol | 1.3.1.54 | slr0252 | -
PC6YM: precorrin-6Y C5,15-methyltransferase (decarboxylating) | 2 S-Adenosyl-L-methionine + Precorrin 6B -> 2 H+ + CO2 + 2 S-Adenosyl-L-homocysteine + Precorrin 8 | cytosol | 2.1.1.132 | sll0099 | -
PC8XM: precorrin-8X methylmutase | H+ + Precorrin 8 -> Hydrogenobyrinate | cytosol | 5.4.1.2 | (sll0794) or (sll0916) or (slr1467) | -
R05224: Hydrogenobyrinate  <=> Hydrogenobyrinate a,c diamide | 2 ATP + H2O + 2 L-Glutamine + Reduced ferredoxin + Hydrogenobyrinate -> 2 ADP + H+ + Diphosphate + 2 L-Glutamate + Oxidized ferredoxin + Hydrogenobyrinate a,c diamide | cytosol | - | sll1501 | -
COCHL: cobaltochelatase | ATP + H2O + Co2+ + Hydrogenobyrinate a,c diamide -> ADP + 2 H+ + Phosphate + Cob(II)yrinate a,c diamide | cytosol | 6.6.1.2 | sll1890 | -
CYRDAR: cob(II)yrinic acid a,c-diamide reductase | NADH + 2 Cob(II)yrinate a,c diamide -> H+ + NAD+ + 2 Cob(I)yrinate a,c diamide | cytosol | - | - | -
CYRDAAT: cob(I)yrinic acid a,c-diamide adenosyltransferase | ATP + H+ + Cob(I)yrinate a,c diamide -> Adenosyl cobyrinate diamide + Inorganic triphosphate | cytosol | 2.5.1.17 | slr0260 | -
ADCYRS: adenosylcobyric acid synthase (glutamine-hydrolysing) | 4 ATP + 4 H2O + Adenosyl cobyrinate diamide + 4 L-Glutamine -> 4 ADP + 4 H+ + 4 Phosphate + 4 L-Glutamate + Adenosyl cobyrinate hexaamide, Adenosylcobyric acid | cytosol | 6.3.5.10 | slr0618 | -
ADCPS2: adenosylcobinamide-phosphate synthase | ATP + Adenosyl cobyrinate hexaamide, Adenosylcobyric acid + D-1-Aminopropan-2-ol O-phosphate -> ADP + H+ + Adenosyl cobinamide phosphate + Phosphate | cytosol | 6.3.1.10 | slr1925 | -
ACBIPGT: Adenosyl cobinamide phosphate guanyltransferase | H+ + Adenosyl cobinamide phosphate + GTP -> Adenosine-GDP-cobinamide + Diphosphate | cytosol | 2.7.1.156 | slr0216 | -
ADOCBLS: Adenosylcobalamin 5'-phosphate synthase | Adenosine-GDP-cobinamide + N1-(alpha-D-ribosyl)-5,6-dimethylbenzimidazole -> H+ + Adenosylcobalamin + GMP | cytosol | 2.7.8.26 | slr0636 | -
ADCPS1: adenosylcobinamide-phosphate synthase | ATP + Adenosyl cobyrinate hexaamide, Adenosylcobyric acid + 1-Aminopropan-2-ol -> ADP + H+ + Phosphate + Adenosyl cobinamide | cytosol | 6.3.1.10 | slr1925 | -
UPPDC1: uroporphyrinogen decarboxylase (uroporphyrinogen III) | 4 H+ + Uroporphyrinogen III -> 4 CO2 + Coproporphyrinogen III | cytosol | 4.1.1.37 | slr0536 | -
CPPPGO: coproporphyrinogen oxidase (O2 required) | 2 H+ + O2 + Coproporphyrinogen III -> 2 CO2 + 2 H2O + Protoporphyrinogen IX | cytosol | 1.3.3.3 | sll1185 | -
PPPGO: protoporphyrinogen oxidase (aerobic) | 1.5 O2 + Protoporphyrinogen IX -> 3 H2O + Protoporphyrin | cytosol | 1.3.3.4 | slr1790 | -
FCLT: Ferrochelatase | Fe2+ + Protoporphyrin -> 2 H+ + Protoheme | cytosol | 4.99.1.1 | slr0839 | -
HOXG: Heme oxygenase 1 | 5 H+ + 3 O2 + 3 NADPH + Protoheme -> 3 H2O + 3 NADP+ + Biliverdin + Fe2+ + Carbon monoxide | cytosol | 1.14.99.3 | (sll1184) or (sll1875) | -
BILIRED: Nad(p)h biliverdin reductase | H+ + NADPH + Biliverdin -> NADP+ + Bilirubin | cytosol | 1.3.1.24 | slr1784 | -
HEMEOS: Heme O synthase | H2O + Protoheme + Farnesyl diphosphate -> Diphosphate + Heme O | cytosol | 2.5.1.- | sll1899 | -
HEMEAS: Heme A synthase | H2O + Heme O -> 4 H+ + Heme A | cytosol | 1.3 | sll1898 | -
MPML: Mg-protoporphyrin IX magnesium-lyase | ATP + H2O + Protoporphyrin + magnesium <-> ADP + 3 H+ + Phosphate + Magnesium protoporphyrin | cytosol | 6.6.1.1 | (slr1030) and (slr1055) and (slr1777) | -
MPOMT: S-adenosyl-L-methionine_magnesium-protoporphyrin-IX O-methyltransferase | S-Adenosyl-L-methionine + Magnesium protoporphyrin -> S-Adenosyl-L-homocysteine + Magnesium protoporphyrin monomethyl ester | cytosol | 2.1.1.11 | slr0525 | -
MPOMC2: magnesium-protoporphyrin-IX 13-monomethyl ester,NADPH_h2o oxidoreductase (hydroxylating) | H2O + NADP+ + Magnesium protoporphyrin monomethyl ester -> H+ + NADPH + 13(1)-Hydroxy-magnesium-protoporphyrin IX 13-monomethyl ester | cytosol | - | slr0905 | -
MPOMMM2: magnesium-protoporphyrin-IX 13-monomethyl ester,NADPH_ | NADP+ + 13(1)-Hydroxy-magnesium-protoporphyrin IX 13-monomethyl ester -> H+ + NADPH + 13(1)-Oxo-magnesium-protoporphyrin IX 13-monomethyl ester | cytosol | - | slr0905 | -
MPOMOR: magnesium-protoporphyrin-IX 13-monomethyl ester NADPH_oxygen oxidoreductase (hydroxylating) | H+ + O2 + NADPH + 13(1)-Oxo-magnesium-protoporphyrin IX 13-monomethyl ester -> 2 H2O + NADP+ + Divinylprotochlorophyllide | cytosol | 1.14.13.81 | (sll1214) or (sll1874) | -
DVOCHR: divinyl protochlorophyllide a 8-vinyl-reductase | H+ + NADPH + Divinylprotochlorophyllide -> NADP+ + Protochlorophyllide | cytosol | 1.3.1.75 | - | -
POR: protochlorophyllide oxidoreductase | H+ + NADPH + Protochlorophyllide -> NADP+ + Chlorophyllide a | cytosol | - | (slr0749 and slr0750 and slr0772) or (slr0506) | -
CHPHYS: chlorophyll a synthase | H+ + Chlorophyllide a + Phytyl diphosphate -> Diphosphate + Chlorophyll a | cytosol | 2.5.1.62 | slr0056 | -
MPOMOR2: magnesium-protoporphyrin-IX 13-monomethyl ester,NADPH | NADP+ + 13(1)-Oxo-magnesium-protoporphyrin IX 13-monomethyl ester -> H+ + NADPH + Divinylprotochlorophyllide | cytosol | - | slr0905 | -
MPOMMM: magnesium-protoporphyrin-IX 13-monomethyl ester,NADPH_oxygen oxidoreductase (hydroxylating) | H+ + O2 + NADPH + 13(1)-Hydroxy-magnesium-protoporphyrin IX 13-monomethyl ester -> 2 H2O + NADP+ + 13(1)-Oxo-magnesium-protoporphyrin IX 13-monomethyl ester | cytosol | 1.14.13.81 | (sll1214) or (sll1874) | -
MPOMC1: magnesium-protoporphyrin-IX 13-monomethyl ester,NADPH_oxygen oxidoreductase (hydroxylating) | H+ + O2 + NADPH + Magnesium protoporphyrin monomethyl ester -> H2O + NADP+ + 13(1)-Hydroxy-magnesium-protoporphyrin IX 13-monomethyl ester | cytosol | 1.14.13.81 | (sll1214) or (sll1874) | -
CPPPGO2: Oxygen Independent coproporphyrinogen-III oxidase | 2 S-Adenosyl-L-methionine + Coproporphyrinogen III -> 2 CO2 + 2 5'-Deoxyadenosine + 2 L-Methionine + Protoporphyrinogen IX | cytosol | 1.3.99.22 | (sll1917) or (sll1876) | -
FOMETR: aminomethyltransferase | H+ + 5-Formyltetrahydrofolate <-> H2O + 5,10-Methenyltetrahydrofolate | cytosol | 2.1.2.10 | sll0171 | -
THRPS: threonine-phosphate synthase | ATP + L-Threonine -> ADP + H+ + L-Threonine O-3-phosphate | cytosol | - | - | -
THRPD: threonine-phosphate decarboxylase | H+ + L-Threonine O-3-phosphate -> CO2 + D-1-Aminopropan-2-ol O-phosphate | cytosol | 4.1.1.81 | sll1713 | -
OPHBDC: Octaprenyl-hydroxybenzoate decarboxylase | H+ + 3-Octaprenyl-4-hydroxybenzoate -> CO2 + 2-Octaprenylphenol | cytosol | 4.1.1.- | (sll0936) or (slr1099) | -
UPPDC2: uroporphyrinogen decarboxylase (uroporphyrinogen I) | 4 H+ + Uroporphyrinogen I -> 4 CO2 + Coproporphyrinogen I | cytosol | 4.1.1.37 | slr0536 | -